Pathway: mRNA surveillance pathway - Trypanosoma brucei gambiense
KEGG pathway tbg03015
Organism: Trypanosoma brucei gambiense (Eukaryotes > Protists > Euglenozoa > Kinetoplasts)
Derived from the reference map by orthology, which does not show that the pathway is active here.
Class: Genetic Information Processing > Translation

Interactions and regulation (reference wiring, genes placed by orthology):
  Key: -> activation, -| inhibition, => induced expression, =| repressed expression, --- binding, -+- dissociation, ..> indirect effect, -/- lost interaction, ... state change.
  the complex of TbgDal_IV1170 [CPSF3] + TbgDal_XI100 [CPSF2] + TbgDal_XI16290 [CPSF1] + TbgDal_XI14240 [CPSF4] --- TbgDal_IV5220 [PPP1C]/TbgDal_VIII7650 [PPP1C]/TbgDal_XI9250 [PPP1C]
  TbgDal_XI2620 [NXF] --- TbgDal_VII6690 [NXT1_2]
  TbgDal_XI2550 [ETF1] --- TbgDal_V3070 [UPF1]
  TbgDal_V3070 [UPF1] --- TbgDal_XI6940 [ERF3]
  TbgDal_XI6940 [ERF3] --- TbgDal_IX5210 [PABPC]

Genes:
  TbgDal_VI1690: nuclear cap binding protein, putative [K12883]
  TbgDal_VII1130: hypothetical protein, conserved [K12876]
  TbgDal_VI4750: mago nashi-like protein,putative [K12877]
  TbgDal_XI9800: ATP-dependent DEAD/H RNA helicase, putative [K13025; EC 5.6.2.7]
  TbgDal_XI2620: hypothetical protein, conserved [K14284]
  TbgDal_VII6690: nuclear transport factor 2 protein, putative [K14285]
  TbgDal_X500: ATP-dependent DEAD/H RNA helicase, putative [K12812; EC 5.6.2.7]
  TbgDal_X5530: mRNA capping methyltransferase, putative [K00565; EC 2.1.1.56]
  TbgDal_VII1630: hypothetical protein, conserved [K14397]
  TbgDal_III3320: poly(A) polymerase [K14376; EC 2.7.7.19]
  TbgDal_VII4210: poly(A) polymerase, putative [K14376; EC 2.7.7.19]
  TbgDal_IV4240: hypothetical protein, conserved [K14399; EC 2.7.1.78]
  TbgDal_VI3460: pre-mRNA cleavage complex II Clp1-like,conserved, putative [K14399; EC 2.7.1.78]
  TbgDal_XI16290: cleavage and polyadenylation specificity factor-like protein, putative [K14401]
  TbgDal_XI100: hypothetical protein, conserved [K14402]
  TbgDal_IV1170: cleavage and polyadenylation specificity factor subunit, putative [K14403; EC 3.1.27.-]
  TbgDal_XI14240: CPSF 30 kDa subunit [K14404]
  TbgDal_IV5220: serine/threonine protein phosphatase PP1 [K06269; EC 3.1.3.16]
  TbgDal_VIII7650: serine/threonine protein phosphatase PP1,putative [K06269; EC 3.1.3.16]
  TbgDal_XI9250: serine/threonine protein phosphatase PP1-gamma [K06269; EC 3.1.3.16]
  TbgDal_X19280: hypothetical protein, conserved [K14406]
  TbgDal_VII4160: RNA-binding protein, putative [K14407]
  TbgDal_IX5210: PABP1 [K13126]
  TbgDal_XI2550: eukaryotic peptide chain release factor subunit 1, putative [K03265]
  TbgDal_XI6940: eukaryotic release factor 3, putative [K03267]
  TbgDal_V3070: nonsense mRNA reducing factor 1, putative [K14326; EC 5.6.2.5, 5.6.2.3]
  TbgDal_III990: serine/threonine-protein phosphatase, putative [K04382; EC 3.1.3.16]
  TbgDal_I680: serine/threonine protein phosphatase 2A regulatory subunit, putative [K03456]
  TbgDal_X13720: protein phosphatase 2a regulatory subunit,putative [K04354]
  TbgDal_III4910: hypothetical protein, conserved [K11583]
  TbgDal_VII7950: hypothetical protein, conserved [K11583]
  TbgDal_VII1720: eukaryotic peptide chain release factor subunit 1, putative [K06965]
